Secondary bile acid biosynthesis - Plantactinospora sp. KBS50
KEGG pathway plk00121
Organism: Plantactinospora sp. KBS50 (Prokaryotes > Bacteria > Actinomycetota > Plantactinospora)
Genes are placed on KEGG's reference pathway by orthology. The organism may not use every step.
Class: Metabolism > Lipid metabolism

Genes
CIK06_12190: hypothetical protein [K15868; EC 6.2.1.7]
